One subsystem of iCfel (maureencarey/paradigm), a genome-scale metabolic model of an organism or community that the file does not name: 38 reactions.
The model file names no subsystems; reactions are grouped by the subsystem or pathway that their identifiers have in BiGG, VMH, KEGG or MetaCyc, so a group may be only a fragment of its pathway.

- ATP [cytoplasm] + H2O [cytoplasm] + D-Xylose [extracellular] → ADP [cytoplasm] + H+ [cytoplasm] + Phosphate [cytoplasm] + D-Xylose [cytoplasm]. D-xylose transport via ABC system, no gene assigned.
- D-Galactose [extracellular] + H+ [extracellular] → D-Galactose [cytoplasm] + H+ [cytoplasm]. D galactose transport in via proton symport, no gene assigned.
- ATP [cytoplasm] + H2O [cytoplasm] + Trehalose [extracellular] → ADP [cytoplasm] + H+ [cytoplasm] + Phosphate [cytoplasm] + Trehalose [cytoplasm]. Trehalose  transport via ABC system, no gene assigned.
- ATP [cytoplasm] + Iron (Fe3+) [extracellular] + H2O [cytoplasm] → ADP [cytoplasm] + Iron (Fe3+) [cytoplasm] + H+ [cytoplasm] + Phosphate [cytoplasm]. Iron (III) transport via ABC system (EC 3.6.3.30), no gene assigned.
- H+ [extracellular] + D-Xylose [extracellular] → H+ [cytoplasm] + D-Xylose [cytoplasm]. D-xylose transport in via proton symport, no gene assigned.
- ATP [cytoplasm] + H2O [cytoplasm] + Potassium [extracellular] + Sodium [cytoplasm] → ADP [cytoplasm] + H+ [cytoplasm] + Potassium [cytoplasm] + Sodium [extracellular] + Phosphate [cytoplasm]. Na+/K+ Exchanging ATPase (EC 3.6.3.9), no gene assigned.
- ATP [cytoplasm] + H2O [cytoplasm] + Myo-Inositol [extracellular] → ADP [cytoplasm] + H+ [cytoplasm] + Myo-Inositol [cytoplasm] + Phosphate [cytoplasm]. Inositol transport in via ABC transport, no gene assigned.
- ATP [cytoplasm] + Calcium [cytoplasm] + H2O [cytoplasm] → ADP [cytoplasm] + Calcium [extracellular] + H+ [cytoplasm] + Phosphate [cytoplasm]. Calcium efflux  via ABC system (EC 3.6.3.8), no gene assigned.
- ATP [cytoplasm] + Ferrichrome C24H38FeN9O11 [extracellular] + H2O [cytoplasm] → ADP [cytoplasm] + Ferrichrome C24H38FeN9O11 [cytoplasm] + H+ [cytoplasm] + Phosphate [cytoplasm]. Ferrichrome transport via ABC system, no gene assigned.
- ATP [cytoplasm] + H2O [cytoplasm] + Maltose [extracellular] → ADP [cytoplasm] + H+ [cytoplasm] + Maltose [cytoplasm] + Phosphate [cytoplasm]. Maltose transport via ABC system (EC 3.6.3.19), no gene assigned.
- ATP [cytoplasm] + H2O [cytoplasm] + D-Ribose [extracellular] → ADP [cytoplasm] + H+ [cytoplasm] + Phosphate [cytoplasm] + D-Ribose [cytoplasm]. D-ribose transport via ABC system (EC 3.6.3.17), no gene assigned.
- ATP [cytoplasm] + H2O [cytoplasm] + Zinc [extracellular] → ADP [cytoplasm] + H+ [cytoplasm] + Phosphate [cytoplasm] + Zinc [cytoplasm]. Zinc transport via ABC system (EC 3.6.3.5), no gene assigned.
- ATP [cytoplasm] + 2 Citrate [extracellular] + Iron (Fe3+) [extracellular] + H2O [cytoplasm] → ADP [cytoplasm] + 2 Citrate [cytoplasm] + Iron (Fe3+) [cytoplasm] + H+ [cytoplasm] + Phosphate [cytoplasm]. Iron  III  dicitrate transport via ABC system, no gene assigned.
- ATP [cytoplasm] + H2O [cytoplasm] + Maltoheptaose [extracellular] → ADP [cytoplasm] + H+ [cytoplasm] + Maltoheptaose [cytoplasm] + Phosphate [cytoplasm]. MALTHPabc, no gene assigned.
- ATP [cytoplasm] + Fe2+ [extracellular] + H2O [cytoplasm] → ADP [cytoplasm] + Fe2+ [cytoplasm] + H+ [cytoplasm] + Phosphate [cytoplasm]. Iron (II) transport via ABC system, no gene assigned.
- ATP [cytoplasm] + H2O [cytoplasm] + Magnesium [extracellular] → ADP [cytoplasm] + H+ [cytoplasm] + Magnesium [cytoplasm] + Phosphate [cytoplasm]. Magnesium transport via ABC system (EC 3.6.3.2), no gene assigned.
- ATP [cytoplasm] + H2O [cytoplasm] + Manganese [extracellular] → ADP [cytoplasm] + H+ [cytoplasm] + Manganese [cytoplasm] + Phosphate [cytoplasm]. Manganese transport via ABC system (EC 3.6.3.35), no gene assigned.
- ATP [cytoplasm] + D-Glucose [extracellular] + H2O [cytoplasm] → ADP [cytoplasm] + D-Glucose [cytoplasm] + H+ [cytoplasm] + Phosphate [cytoplasm]. D-glucose transport via ABC system (EC 3.6.3.17), no gene assigned.
- ATP [cytoplasm] + H2O [cytoplasm] + H+ [cytoplasm] → ADP [cytoplasm] + 2 H+ [extracellular] + Phosphate [cytoplasm]. H+-exporting ATPase (EC 3.6.3.6), no gene assigned.
- L-Alanine [extracellular] + ATP [cytoplasm] + H2O [cytoplasm] → ADP [cytoplasm] + L-Alanine [cytoplasm] + H+ [cytoplasm] + Phosphate [cytoplasm]. L-alanine transport via ABC system, no gene assigned.
- 3 Sodium [extracellular] + Phosphate [extracellular] → 3 Sodium [cytoplasm] + Phosphate [cytoplasm]. Phosphate transport in/out via three Na+ symporter, no gene assigned.
- ATP [cytoplasm] + H2O [cytoplasm] + D-Methionine [extracellular] → ADP [cytoplasm] + H+ [cytoplasm] + D-Methionine [cytoplasm] + Phosphate [cytoplasm]. D-methionine transport via ABC system, no gene assigned.
- H2O [cytoplasm] + Diphosphate [cytoplasm] → H+ [extracellular] + 2 Phosphate [cytoplasm]. Pyrophosphate energized proton pump (EC 3.6.1.1), no gene assigned.
- ATP [cytoplasm] + L-Cysteine [extracellular] + H2O [cytoplasm] → ADP [cytoplasm] + L-Cysteine [cytoplasm] + H+ [cytoplasm] + Phosphate [cytoplasm]. L-cysteine transport via ABC system (EC 3.6.3.21), no gene assigned.
- ATP [cytoplasm] + H2O [cytoplasm] + Nickel [extracellular] → ADP [cytoplasm] + H+ [cytoplasm] + Nickel [cytoplasm] + Phosphate [cytoplasm]. Nickel transport via ABC system (EC 3.6.3.24), no gene assigned.
- ATP [cytoplasm] + H2O [cytoplasm] + L-Leucine [extracellular] → ADP [cytoplasm] + H+ [cytoplasm] + L-Leucine [cytoplasm] + Phosphate [cytoplasm]. L-leucine transport via ABC system, no gene assigned.
- ATP [cytoplasm] + H2O [cytoplasm] + L-Isoleucine [extracellular] → ADP [cytoplasm] + H+ [cytoplasm] + L-Isoleucine [cytoplasm] + Phosphate [cytoplasm]. L-isoleucine transport via ABC system, no gene assigned.
- ATP [cytoplasm] + H2O [cytoplasm] + L-Valine [extracellular] → ADP [cytoplasm] + H+ [cytoplasm] + Phosphate [cytoplasm] + L-Valine [cytoplasm]. L-valine transport via ABC system, no gene assigned.
- ADP [cytoplasm] + 3 H+ [extracellular] + Phosphate [cytoplasm] → ATP [cytoplasm] + H2O [cytoplasm] + 2 H+ [cytoplasm]. ATP synthase three protons for one ATP, no gene assigned.
- ATP [cytoplasm] + H2O [cytoplasm] + Protoheme C34H30FeN4O4 [extracellular] → ADP [cytoplasm] + H+ [cytoplasm] + Protoheme C34H30FeN4O4 [cytoplasm] + Phosphate [cytoplasm]. Heme transport via ABC system (EC 3.6.3.41), no gene assigned.
- ATP [cytoplasm] + H2O [cytoplasm] + L-Methionine [extracellular] → ADP [cytoplasm] + H+ [cytoplasm] + L-Methionine [cytoplasm] + Phosphate [cytoplasm]. L-methionine transport via ABC system, no gene assigned.
- Chitobiose [extracellular] + Phosphoenolpyruvate [cytoplasm] → Chitobiose-6-phosphate [cytoplasm] + Pyruvate [cytoplasm]. Chitobiose transport via PTS, no gene assigned.
- protein [cytoplasm] → protein [extracellular]. Protein_t, no gene assigned.
- ATP [cytoplasm] + Beta-1,3/1,4-glucan (Barley, n=6, Glc beta1->3,4 Glc) [extracellular] + H2O [cytoplasm] → ADP [cytoplasm] + Beta-1,3/1,4-glucan (Barley, n=6, Glc beta1->3,4 Glc) [cytoplasm] + H+ [cytoplasm] + Phosphate [cytoplasm]. Glucan transport via ATP transporter, no gene assigned.
- R Acetoin [extracellular] + ATP [cytoplasm] + H2O [cytoplasm] → R Acetoin [cytoplasm] + ADP [cytoplasm] + H+ [cytoplasm] + Phosphate [cytoplasm]. Acetoin transport via ABC system, no gene assigned.
- R Acetoin [cytoplasm] + ATP [cytoplasm] + H2O [cytoplasm] → R Acetoin [extracellular] + ADP [cytoplasm] + H+ [cytoplasm] + Phosphate [cytoplasm]. Acetoin efflux  via ABC system, no gene assigned.
- Formate [extracellular] + H+ [extracellular] → Formate [cytoplasm] + H+ [cytoplasm]. Formate transport in via proton symport, no gene assigned.
- Formate [cytoplasm] + H+ [extracellular] → Formate [extracellular] + H+ [cytoplasm]. Formate transport out via proton antiport, no gene assigned.

Subsystem: Transport